Lysine Biosynthesis DAP Pathway in Bacillus anthracis str. Ames
Subsystem of Bacillus anthracis str. Ames SEED model (ModelSEED/ProjectNotebooks), a genome-scale metabolic model of Bacillus anthracis str. Ames. It holds 7 reactions and 7 genes.

1. N6-Acetyl-LL-2,6-diaminoheptanedioate amidohydrolase, EC 3.5.1.47
   H2O + N-acetyl-LL-2,6-diaminopimelate <=> Acetate + LL-2,6-Diaminopimelate  (cytosol)
   Genes: peg.3857

2. LL-2,6-Diaminoheptanedioate 2-epimerase, EC 5.1.1.7
   LL-2,6-Diaminopimelate <=> meso-2,6-Diaminopimelate  (cytosol)
   Genes: peg.4782

3. meso-2,6-Diaminoheptanedioate carboxy-lyase, EC 4.1.1.20
   H+ + meso-2,6-Diaminopimelate => CO2 + L-Lysine  (cytosol)
   Genes: peg.1322

4. L-Aspartate-4-semialdehyde hydro-lyase (adding pyruvate and, EC 4.2.1.52
   Pyruvate + L-Aspartate4-semialdehyde => 2 H2O + H+ + Dihydrodipicolinate  (cytosol)
   Genes: peg.3607

5. 2,3,4,5-Tetrahydrodipicolinate:NADP+ oxidoreductase, EC 1.3.1.26
   NADP + tetrahydrodipicolinate <=> NADPH + H+ + Dihydrodipicolinate  (cytosol)
   Genes: peg.1433

6. Acetyl-CoA:L-2,3,4,5-tetrahydrodipicolinate N2-acetyltransferase, EC 2.3.1.89
   H2O + Acetyl-CoA + tetrahydrodipicolinate <=> CoA + L-2-Acetamido-6-oxopimelate  (cytosol)
   Genes: peg.3858

7. Acetyl-L,L-diaminopimelate aminotransferase, EC 2.6.1.-
   2-Oxoglutarate + N-acetyl-LL-2,6-diaminopimelate <=> L-Glutamate + L-2-Acetamido-6-oxopimelate  (cytosol)
   Genes: peg.3888

Genes: peg.1322, peg.3857, peg.4782, peg.3607, peg.3858, peg.1433, peg.3888